Glycerophospholipid metabolism in Gardnerella pickettii JCP7719
Subsystem of 1261061.4 (emmamglass/bacterialvaginosis_interactions), a genome-scale metabolic model of Gardnerella pickettii JCP7719. It holds 6 reactions and 5 genes.
The model file names no subsystems; reactions are grouped by the subsystem or pathway that their identifiers have in BiGG, VMH, KEGG or MetaCyc, so a group may be only a fragment of its pathway.
The model names genes by KEGG entries, such as gvh:HMPREF9231_1244. These are probably homologs, not this organism's own genes.

1. 1.1.1.8-RXN, EC 1.1.1.94
   NAD + Glycerol-3-phosphate ⇌ NADH + H+ + Glycerone-phosphate  (cytosol)
   Genes: gvh:HMPREF9231_1244

2. Glycerol-3-Phosphate Dehydrogenase (Nad(P)+)-(Nadp), EC 1.1.1.94
   NADP + Glycerol-3-phosphate ⇌ NADPH + H+ + Glycerone-phosphate  (cytosol)
   Genes: gvh:HMPREF9231_1244

3. CTP:phosphatidate cytidyltransferase, EC 2.7.7.41
   CTP + 1,2-diacyl-sn-glycerol 3-phosphate ⇌ PPi + CDP-diacylglycerol  (cytosol)
   Genes: gvg:HMPREF0421_20811

4. CDPdiacylglycerol:sn-glycerol-3-phosphate 3-phosphatidyltransferase, EC 2.7.8.5
   Glycerol-3-phosphate + CDP-diacylglycerol ⇌ CMP + Phosphatidylglycerophosphate + H+  (cytosol)
   Genes: gvh:HMPREF9231_0710 or gvg:HMPREF0421_20870

5. Cdp-Diacylglycerol:Phosphatidylglycerol 3-Phosphatidyltransferase, EC 2.7.8.-
   Phosphatidylglycerol + CDP-diacylglycerol ⇌ Cardiolipin + CMP + H+  (cytosol)
   Genes: gvg:HMPREF0421_20814

6. CTP:sn-glycerol-3-phosphate cytidylyltransferase, EC 2.7.7.39
   CTP + Glycerol-3-phosphate ⇌ PPi + CDPglycerol  (cytosol)